SRR9219824.asm1 (Gibbons-Lab/2021_microbiome_course_data): Sulfur metabolism
Organism: an organism or community that the file does not name
3 reactions.
The model file names no subsystems; reactions are grouped by the subsystem or pathway that their identifiers have in BiGG, VMH, KEGG or MetaCyc, so a group may be only a fragment of its pathway.

1. Aminoacetaldehyde oxidation
   Aminoacetaldehyde + H2O + Nicotinamide adenine dinucleotide <-> Glycine + 2 H+ + Nicotinamide adenine dinucleotide - reduced  (cytosol)

2. Metanesulfonate reductase  NADPH2, EC 1.8.2.2
   Methanethiol + 3 H2O + 3 Nicotinamide adenine dinucleotide phosphate <-> 4 H+ + Methanesulfonate + 3 Nicotinamide adenine dinucleotide phosphate - reduced  (cytosol)

3. PAPSSH, EC 3.6.2.2
   2 H+ + Adenosine 3',5'-bisphosphate + Sulfate <-> H2O + 3'-Phosphoadenylyl sulfate  (cytosol)